Lipopolysaccharide biosynthesis in Bacillus cereus BAG1X2 1
Subsystem of AGORA2 Bacillus cereus BAG1X2 1, a genome-scale metabolic model of Bacillus cereus BAG1X2 1, version 2.01. It holds 4 reactions and 8 genes.

reaction | equation | compartment | EC | gene rule | PMID
GMHEPPA: D-glycero-D-manno-heptose 1,7-bisphosphate phosphatase | D-Glycero-D-manno-heptose 1,7-bisphosphate + H2O → D-Glycero-D-manno-heptose 1-phosphate + phosphate | cytosol | 3.1.3.82, 3.1.3.83 | ICI_RS10155 | -
HEPT4: heptosyltransferase IV (LPS core synthesis) | ADP-L-glycero-D-manno-heptose + glucosyl-glucosyl-galactosyl-glucosyl-inner core oligosaccharide lipid A → ADP + core oligosaccharide lipid A + H+ | cytosol | 2.4.1.56 | ICI_RS27805 or ICI_RS27825 | -
KDOCT2: 3-deoxy-manno-octulosonate cytidylyltransferase | CTP + 3-Deoxy-D-manno-2-octulosonate → CMP-3-deoxy-D-manno-octulosonate + Diphosphate | cytosol | 2.7.7.38 | ICI_RS27665 or (WP_016080532.1 or ICI_RS18060) | -
TDPDRRr: dTDP-4-dehydrorhamnose reductase, reversible | dTDP-4-dehydro-6-deoxy-L-mannose(2-) + H+ + NADPH ⇌ dTDP-L-rhamnose + NADP+ | cytosol | 1.1.1.133 | (ICI_RS05355 or ICI_RS28935) or (ICI_RS05355 or ICI_RS28935) | -